AAA024D14Balanced (celawson87/reverseEcology): Purine conversions|pyrimidine conversions
Organism: an organism or community that the file does not name
12 reactions and 1 gene.

1. 2'-Deoxyadenosine 5'-monophosphate phosphohydrolase, EC 3.1.3.5, 3.1.3.5
   H2O + dAMP => H+ + Phosphate + Deoxyadenosine  (cytoplasm)
   Genes: kb|g.236155.CDS.166

2. Nicotinate D-ribonucleotide phosphohydrolase, EC 3.1.3.5
   H2O + Nicotinate ribonucleotide => H+ + Phosphate + Nicotinate D-ribonucleoside  (cytoplasm)
   Genes: kb|g.236155.CDS.166

3. Nicotinamide ribonucleotide phosphohydrolase, EC 3.1.3.5
   H2O + Nicotinamide ribonucleotide => H+ + Phosphate + N-Ribosylnicotinamide  (cytoplasm)
   Genes: kb|g.236155.CDS.166

4. Cytidine-5'-monophosphate phosphohydrolase, EC 3.1.3.5, 3.1.3.5
   H2O + CMP => H+ + Phosphate + Cytidine  (cytoplasm)
   Genes: kb|g.236155.CDS.166

5. Uridine 5'-monophosphate phosphohydrolase, EC 3.1.3.5, 3.1.3.5
   H2O + UMP => H+ + Phosphate + Uridine  (cytoplasm)
   Genes: kb|g.236155.CDS.166

6. 2'-Deoxycytidine 5'-monophosphate phosphohydrolase, EC 3.1.3.5, 3.1.3.5
   H2O + dCMP => H+ + Phosphate + Deoxycytidine  (cytoplasm)
   Genes: kb|g.236155.CDS.166

7. 2'-Deoxyguanosine 5'-monophosphate phosphohydrolase, EC 3.1.3.5, 3.1.3.5
   H2O + dGMP => H+ + Phosphate + Deoxyguanosine  (cytoplasm)
   Genes: kb|g.236155.CDS.166

8. Guanosine 5'-monophosphate phosphohydrolase, EC 3.1.3.5, 3.1.3.5
   H2O + GMP => H+ + Phosphate + Guanosine  (cytoplasm)
   Genes: kb|g.236155.CDS.166

9. Thymidylate 5'-phosphohydrolase, EC 3.1.3.35, 3.1.3.5, 3.1.3.5
   H2O + dTMP => H+ + Phosphate + Thymidine  (cytoplasm)
   Genes: kb|g.236155.CDS.166

10. Adenosine 5'-monophosphate phosphohydrolase, EC 3.1.3.5, 3.1.3.5
   H2O + AMP => H+ + Phosphate + Adenosine  (cytoplasm)
   Genes: kb|g.236155.CDS.166

11. Xanthosine 5'-phosphate phosphohydrolase, EC 3.1.3.5, 3.1.3.5
   H2O + XMP => H+ + Phosphate + Xanthosine  (cytoplasm)
   Genes: kb|g.236155.CDS.166

12. Inosine 5'-monophosphate phosphohydrolase, EC 3.1.3.5, 3.1.3.5
   H2O + IMP => H+ + Phosphate + Inosine  (cytoplasm)
   Genes: kb|g.236155.CDS.166